Draft_meliloti_refined_model (diCenzo-GC/Tn-Core): Glutathione metabolism
Organism: an organism or community that the file does not name
8 reactions and 12 genes.
The model file names no subsystems; reactions are grouped by the subsystem or pathway that their identifiers have in BiGG, VMH, KEGG or MetaCyc, so a group may be only a fragment of its pathway.

1. trypanothione:hydroperoxide oxidoreductase, EC 1.11.1.15
   ROOH + TSH ⇌ H2O + ROH + TSST  (cytosol)
   Genes: smc00072
   Note: PROTEIN_ASSOCIATION:smc00072

2. 5 oxo L proline amidohydrolase ATP hydrolysing, EC 3.5.2.9
   ATP + 2 H2O + 5-Oxoproline → H+ + ADP + Phosphate + L-Glutamate  (cytosol)
   Genes: smc01802
   Note: PROTEIN_ASSOCIATION:smc01802

3. L-Glutamate:L-cysteine gamma-ligase (ADP-forming), EC 6.3.2.2
   ATP + L-Glutamate + L-Cysteine → H+ + gamma-Glutamylcysteine + ADP + Phosphate  (cytosol)
   Genes: smc00825
   Note: PROTEIN_ASSOCIATION:smc00825

4. gamma-L-Glutamyl-L-cysteine:glycine ligase (ADP-forming), EC 6.3.2.3
   ATP + Glycine + gamma-Glutamylcysteine → H+ + ADP + Phosphate + GSH  (cytosol)
   Genes: smb21586
   Note: PROTEIN_ASSOCIATION:(smc00419 or smb21586)

5. glutathione gamma glutamylaminopeptidase, EC 2.3.2.2, 3.4.19.13
   GSH + H2O ⇌ L-Glutamate + Cys-Gly  (cytosol)
   Genes: smb20585
   Note: PROTEIN_ASSOCIATION:smb20585

6. L cysteinylglycine dipeptidase, EC 3.4.11.1, 3.4.11.2, 3.4.11.23
   H2O + Cys-Gly ⇌ Glycine + L-Cysteine  (cytosol)
   Genes: (smc00298 or smb21002) or smc00585 or smc02370 or smc02825
   Note: PROTEIN_ASSOCIATION:((smc00298 or smb21002) or smc00585 or smc02370 or smc02825)

7. glutathione:NADP+ oxidoreductase, EC 1.6.4.2, 1.8.1.7
   2 GSH + NADP ⇌ H+ + NADPH + Oxidized glutathione  (cytosol)
   Genes: smc00154
   Note: PROTEIN_ASSOCIATION:smc00154

8. Thiosulfate:thiol sulfurtransferase, EC 2.8.1.3
   2 GSH + H2S2O3 ⇌ H+ + Sulfite + H2S + Oxidized glutathione  (cytosol)
   Genes: smc00529
   Note: PROTEIN_ASSOCIATION:(smc00529 or smc00277)